Exchange and demand reactions in Latilactobacillus curvatus
Subsystem of Latilactobacillus_curvatus_ELA204098__testmultiplegenomes.RAST.fbamodel (TheMEMOLab/SalmonMicrobialGenomeAtlas_SMGA), a genome-scale metabolic model of Latilactobacillus curvatus. It holds 106 reactions.

Boundary reactions, extracellular_0, both ways: L-methionine R-oxide; Pb; Salicin; Cd2+; GLUM; D-Fructose; Cu2+; D-Mannitol; H+; GLCN; L-Arginine; Ornithine; Maltose; K+; Glycerol; Phosphate; L-Methionine; Citrate; Choline sulfate; Zn2+; Choline; D-Glucose; Sucrose; Dulcose; Spermidine; Carnitine; D-Methionine; L-Aspartate; N-Acetyl-D-glucosamine; Butyro-betaine; Gly-Cys; Ursin; LACT; Putrescine; XAN; Allantoin; Riboflavin; L-Arabinose; Sorbitol; Cytosine; Mg; D-Mannose; Thiamin; L-Lysine; BET; fe3; Mn2+; Co2+; ARSENOBETAINE; L-Methionine S-oxide; Hg2+; TRHL; L-Glutamate; D-Ribose; crotonobetaine; BIOT; O2; Uracil; L-Glutamine; Methanol; Galactose; L-Malate; CELB; N-Acetylmuramate; Cl-; Enterobactin; Fe-enterochlin; CO2; Methane; Na+; H2; H2O; L-Proline; L-Asparagine; Folate; Pyridoxal; L-Phenylalanine; L-Leucine; Cbl; L-Valine; L-Cysteine; S-Adenosyl-L-methionine; L-Tryptophan; Glycine; L-Tyrosine; Niacin; L-Histidine; L-Isoleucine; Heme; L-Alanine; PAN; L-Serine; L-Threonine; Acetate; D-Arabinose; Adenosine; Sulfate; Ca2+; Chorismate; 5-Aminolevulinate; S-Ribosylhomocysteine; ddca; 1,2-Diacyl-sn-glycerol dioctadecanoyl; Myristic acid; 4-Hydroxybenzoate.

Boundary reactions, cytosol_0, both ways: Biomass.